One subsystem of akk_GCF_018847155.1 (Zhangjyfree/fast-mic-manuscript), a genome-scale metabolic model of an organism or community that the file does not name: 13 reactions and 5 genes.

reaction | equation | compartment | EC | gene rule | PMID
pyruvate:NAD+ 2-oxidoreductase (CoA-acetylating) | Pyruvate + NAD + CoA -> CO2 + NADH + Acetyl-CoA | cytosol | 1.8.1.4 | NZ_CP072024_1_845 | -
glycine synthase | NAD + Glycine + Tetrahydrofolate -> CO2 + NH3 + NADH + 5-10-Methylenetetrahydrofolate | cytosol | 1.4.4.2 | NZ_CP072024_1_1346 | -
Dihydrolipoamide:NAD+ oxidoreductase | NAD + Dihydrolipoamide <-> H+ + NADH + Lipoamide | cytosol | 1.8.1.4 | NZ_CP072024_1_1869 | -
2-oxoglutarate:[dihydrolipoyllysine-residue succinyltransferase]-lipoyllysine 2-oxidoreductase (decarboxylating, acceptor-succinylating) | H+ + 2-Oxoglutarate + Lipoamide -> CO2 + S-Succinyldihydrolipoamide | cytosol | 1.2.4.2 | NZ_CP072024_1_1872 | -
succinyl-CoA:enzyme N6-(dihydrolipoyl)lysine S-succinyltransferase | Succinyl-CoA + Dihydrolipoamide <-> CoA + S-Succinyldihydrolipoamide | cytosol | 2.3.1.61 | NZ_CP072024_1_1871 | -
3-Carboxy-1-hydroxypropyl-ThPP:lipoamde | 3-Carboxy-1-hydroxypropyl-ThPP + Lipoamide <-> TPP + S-Succinyldihydrolipoamide | cytosol | 1.2.4.2 | NZ_CP072024_1_1872 | -
2-Oxoglutarate:Thiamin diphosphate 2-oxidoreductase(decarboxylating | H+ + TPP + 2-Oxoglutarate -> CO2 + 3-Carboxy-1-hydroxypropyl-ThPP | cytosol | 1.2.4.2 | NZ_CP072024_1_1872 | -
2-Oxoadipate:lipoamde 2-oxidoreductase(decarboxylating and | H+ + Lipoamide + 2-Oxoadipate -> CO2 + S-Glutaryldihydrolipoamide | cytosol | 1.2.4.2 | NZ_CP072024_1_1872 | -
Glutaryl-CoA:dihydrolipoamide S-succinyltransferase | Dihydrolipoamide + Glutaryl-CoA <-> H+ + CoA + S-Glutaryldihydrolipoamide | cytosol | 2.3.1.61 | NZ_CP072024_1_1871 | -
2-oxoadipate dehydrogenase complex | H+ + NAD + CoA + 2-Oxoadipate -> CO2 + NADH + Glutaryl-CoA | cytosol | 1.2.4.2 | NZ_CP072024_1_1869 or NZ_CP072024_1_1871 or NZ_CP072024_1_1872 | -
dihydrolipoylprotein:NAD+ oxidoreductase | NAD + Dihydrolipolprotein <-> H+ + NADH + Lipoylprotein | cytosol | 1.8.1.4 | NZ_CP072024_1_1869 | -
2-Oxoglutarate dehydrogenase complex | NAD + CoA + 2-Oxoglutarate -> CO2 + NADH + Succinyl-CoA | cytosol | 1.2.4.2 | NZ_CP072024_1_1869 or NZ_CP072024_1_1871 or NZ_CP072024_1_1872 | -
enzyme N6-(dihydrolipoyl)lysine:NAD+ oxidoreductase | NAD + Dihydrolipoamide-E <-> H+ + NADH + Enzyme N6-(lipoyl)lysine | cytosol | 1.8.1.4 | NZ_CP072024_1_1869 | -

Genes: NZ_CP072024_1_845, NZ_CP072024_1_1872, NZ_CP072024_1_1346, NZ_CP072024_1_1869, NZ_CP072024_1_1871

Subsystem: 2-oxoglutarate decarboxylation to succinyl-CoA